Cardiolipin Biosynthesis CL(16:0/18:2(9Z,12Z)/18:1(9Z)/22:5(7Z,10Z,13Z,16Z,19Z)) (SMP0280906)

Organism: Mus musculus
Category: Metabolite Pathway / Metabolic

Description
Cardiolipin (CL) is an important component of the inner mitochondrial membrane where it constitutes about 20% of the total lipid composition. It is essential for the optimal function of numerous enzymes that are involved in mitochondrial energy metabolism (Wikipedia). Cardiolipin biosynthesis occurs mainly in the mitochondria, but there also exists an alternative synthesis route for CDP-diacylglycerol that takes place in the endoplasmic reticulum. This second route may supplement this pathway. All membrane-localized enzymes are coloured dark green in the image. First, dihydroxyacetone phosphate (or glycerone phosphate) from glycolysis is used by the cytosolic enzyme glycerol-3-phosphate dehydrogenase [NAD(+)] to synthesize sn-glycerol 3-phosphate. Second, the mitochondrial outer membrane enzyme glycerol-3-phosphate acyltransferase esterifies an acyl-group to the sn-1 position of sn-glycerol 3-phosphate to form 1-acyl-sn-glycerol 3-phosphate (lysophosphatidic acid or LPA). Third, the enzyme 1-acyl-sn-glycerol-3-phosphate acyltransferase converts LPA into phosphatidic acid (PA or 1,2-diacyl-sn-glycerol 3-phosphate) by esterifying an acyl-group to the sn-2 position of the glycerol backbone. PA is then transferred to the inner mitochondrial membrane to continue cardiolipin synthesis. Fourth, magnesium-dependent phosphatidate cytidylyltransferase catalyzes the conversion of PA into CDP-diacylglycerol. Fifth, CDP-diacylglycerol--glycerol-3-phosphate 3-phosphatidyltransferase synthesizes phosphatidylglycerophosphate (PGP). Sixth, phosphatidylglycerophosphatase and protein-tyrosine phosphatase dephosphorylates PGP to form phosphatidylglycerol (PG). Last, cardiolipin synthase catalyzes the synthesis of cardiolipin by transferring a phosphatidyl group from a second CDP-diacylglycerol to PG. It requires a divalent metal cation cofactor.

References
PMID 3027100, PMID 3755721, PMID 3015943, PMID 1721057, PMID 16682971, PMID 16141072